Atrazine degradation in Azoarcus sp. KH32C
Subsystem of Path2Models BMID000000142226, a genome-scale metabolic model of Azoarcus sp. KH32C. It holds 1 reaction and 3 genes.
The model assigns no subsystems; reactions are grouped by the KEGG pathway of their KEGG reaction, so a group may be only a fragment of its pathway. Arrows are two-way because the pipeline did not curate directions.

1. Urea amidohydrolase (MNXR5297_i), EC 3.5.1.5
   2 H(+) + urea + H2O <=> CO(2) + 2 NH4(+)  (intracellular)
   Genes: AZKH_4585 or AZKH_4586 or AZKH_4587
   KEGG R00131